AGORA2 Vibrio mimicus VM573: Fatty acid synthesis
Organism: Vibrio mimicus VM573
110 reactions and 16 genes.

1. 3-hydroxyacyl-CoA dehydratase (3-hydroxyisobutyryl-CoA), EC 4.2.1.17
   2-Methylprop-2-enoyl-CoA + H2O -> (S)-3-Hydroxyisobutyryl-CoA  (cytosol)
   Genes: VMD_RS03325 or VMD_RS08875
   MetaNetX MNXR32870

2. 2-Methylprop-2-enoyl-CoA (2-Methylbut-2-enoyl-CoA), EC 4.2.1.17
   2-methylcrotonoyl-CoA(4-) + H2O <-> (2S,3S)-3-hydroxy-2-methylbutanoyl-CoA(4-)  (cytosol)
   Genes: VMD_RS03325 or VMD_RS08875
   MetaNetX MNXR1873

3. 3-hydroxyacyl-CoA dehydrogenase (2-Methylacetoacetyl-CoA), EC 1.1.1.35
   (2S,3S)-3-hydroxy-2-methylbutanoyl-CoA(4-) + NAD+ <-> 2-methylacetoacetyl-CoA(4-) + H+ + NADH  (cytosol)
   Genes: (unknown gene and (VMD_RS03325 or VMD_RS08875)) or (VMD_RS03325 or VMD_RS08875)
   MetaNetX MNXR2909

4. Fatty-Acid- Coenzyme A Ligase (Tetradecanoate), EC 6.2.1.3
   ATP + CoA + tetradecanoate (n-C14:0) -> AMP + Diphosphate + Tetradecanoyl-CoA (n-C14:0CoA)  (cytosol)
   Genes: WP_000360595.1 or VMD_RS13055 or WP_000200302.1 or WP_001079874.1 or VMD_RS07450 or VMD_RS11430 or VMD_RS06270 or WP_000182828.1

5. C160 Fatty Acid Activation, EC 6.2.1.3
   ATP + CoA + Hexadecanoate (n-C16:0) -> AMP + Palmitoyl-CoA (n-C16:0CoA) + Diphosphate  (cytosol)
   Genes: WP_000360595.1 or VMD_RS13055 or WP_000200302.1 or WP_001079874.1 or VMD_RS07450 or VMD_RS06270 or VMD_RS11430 or WP_000182828.1

6. Fatty-Acid- Coenzyme A Ligase (Hexadecenoate)
   ATP + CoA + Hexadecenoate (n-C16:1) <-> AMP + Hexadecenoyl-CoA (n-C16:1CoA) + Diphosphate  (cytosol)
   Genes: VMD_RS06270 or VMD_RS11430 or WP_000182828.1 or VMD_RS13055 or WP_000360595.1 or WP_000200302.1 or WP_001079874.1 or VMD_RS07450
   MetaNetX MNXR99156

7. C180 Fatty Acid Activation, EC 6.2.1.3
   ATP + CoA + octadecanoate (n-C18:0) -> AMP + Diphosphate + Stearoyl-CoA (n-C18:0CoA)  (cytosol)
   Genes: WP_000360595.1 or VMD_RS13055 or WP_001079874.1 or VMD_RS07450 or WP_000200302.1 or VMD_RS11430 or VMD_RS06270 or WP_000182828.1

8. C181 Fatty Acid Activation, EC 6.2.1.3
   ATP + CoA + octadecenoate (n-C18:1) -> AMP + Octadecenoyl-CoA (n-C18:1CoA) + Diphosphate  (cytosol)
   Genes: VMD_RS06270 or VMD_RS11430 or WP_000182828.1 or WP_000360595.1 or VMD_RS13055 or WP_000200302.1 or WP_001079874.1 or VMD_RS07450

9. fatty-acid--CoA ligase (ANTEISO15), EC 6.2.1.3
   ATP + CoA + Fatty acid (Anteiso-C15:0) <-> fa4coa,Anteiso-C15:0 CoA Anteisopentadecanoyl-CoA + AMP + Diphosphate  (cytosol)
   Genes: WP_001079874.1 or VMD_RS07450 or WP_000200302.1 or VMD_RS13055 or WP_000360595.1 or WP_000182828.1 or VMD_RS06270 or VMD_RS11430
   MetaNetX MNXR27602

10. fatty-acid--CoA ligase (ANTEISO17), EC 6.2.1.3
   ATP + CoA + Fatty acid (Anteiso-C17:0) <-> fa12coa,Anteiso-C17:0 CoA Anteisoheptadecanoyl-CoA + AMP + Diphosphate  (cytosol)
   Genes: VMD_RS06270 or VMD_RS11430 or WP_000182828.1 or VMD_RS13055 or WP_000360595.1 or WP_001079874.1 or VMD_RS07450 or WP_000200302.1
   MetaNetX MNXR27605

11. fatty-acid--CoA ligase (ISO14), EC 6.2.1.3
   ATP + CoA + Fatty acid (Iso-C14:0) <-> AMP + fa1coa,Iso-C14:0 CoA Isotetradecanoyl-CoA + Diphosphate  (cytosol)
   Genes: WP_000200302.1 or WP_001079874.1 or VMD_RS07450 or VMD_RS13055 or WP_000360595.1 or WP_000182828.1 or VMD_RS11430 or VMD_RS06270
   MetaNetX MNXR27601

12. fatty-acid--CoA ligase (ISO15), EC 6.2.1.3
   ATP + CoA + Fatty acid (Iso-C15:0) <-> AMP + fa3coa,Iso-C15:0 CoA Isopentadecanoyl-CoA + Diphosphate  (cytosol)
   Genes: VMD_RS11430 or VMD_RS06270 or WP_000182828.1 or WP_000360595.1 or VMD_RS13055 or WP_001079874.1 or VMD_RS07450 or WP_000200302.1
   MetaNetX MNXR27603

13. fatty-acid--CoA ligase (ISO16), EC 6.2.1.3
   ATP + CoA + Fatty acid (iso-C16:0) <-> AMP + fa6coa,Iso-C16:0 CoA Isohexadecanoyl-CoA + Diphosphate  (cytosol)
   Genes: WP_000360595.1 or VMD_RS13055 or WP_001079874.1 or VMD_RS07450 or WP_000200302.1 or VMD_RS11430 or VMD_RS06270 or WP_000182828.1
   MetaNetX MNXR27604

14. fatty-acid--CoA ligase (ISO17), EC 6.2.1.3
   ATP + CoA + Fatty acid (Iso-C17:0) <-> AMP + fa11coa, Iso-C17:0 CoA Isoheptadecanoyl-CoA + Diphosphate  (cytosol)
   Genes: VMD_RS13055 or WP_000360595.1 or VMD_RS07450 or WP_001079874.1 or WP_000200302.1 or VMD_RS11430 or VMD_RS06270 or WP_000182828.1
   MetaNetX MNXR27606

15. 3-hydroxyacyl-CoA dehydrogenase (acetoacetyl-CoA), EC 1.1.1.35
   Acetoacetyl-CoA + H+ + NADH <-> (S)-3-hydroxybutanoyl-CoA(4-) + NAD+  (cytosol)
   Genes: (unknown gene and (VMD_RS08875 or VMD_RS03325)) or (VMD_RS03325 or VMD_RS08875)
   MetaNetX MNXR2899

16. 3-hydroxyacyl-CoA dehydratase (3-hydroxybutanoyl-CoA), EC 4.2.1.17
   (S)-3-hydroxybutanoyl-CoA(4-) <-> crotonoyl-CoA(4-) + H2O  (cytosol)
   Genes: VMD_RS08875 or VMD_RS03325
   MetaNetX MNXR1863

17. 3-hydroxyacyl-CoA dehydrogenase (3-oxohexanoyl-CoA), EC 1.1.1.35
   3-Oxohexanoyl-CoA + H+ + NADH <-> (S)-3-Hydroxyhexanoyl-CoA + NAD+  (cytosol)
   Genes: (unknown gene and (VMD_RS03325 or VMD_RS08875)) or (VMD_RS03325 or VMD_RS08875)
   MetaNetX MNXR2901

18. 3-hydroxyacyl-CoA dehydrogenase (3-oxooctanoyl-CoA), EC 1.1.1.35
   3-Oxooctanoyl-CoA + H+ + NADH <-> (S)-3-Hydroxyoctanoyl-CoA + NAD+  (cytosol)
   Genes: ((VMD_RS08875 or VMD_RS03325) and unknown gene) or (VMD_RS08875 or VMD_RS03325)
   MetaNetX MNXR2902

19. 3-hydroxyacyl-CoA dehydratase (3-hydroxyoctanoyl-CoA), EC 4.2.1.17
   (S)-3-Hydroxyoctanoyl-CoA <-> H2O + trans-Oct-2-enoyl-CoA  (cytosol)
   Genes: VMD_RS03325 or VMD_RS08875
   MetaNetX MNXR1867

20. acyl-CoA dehydrogenase (octanoyl-CoA), reversed, EC 1.3.8.7, 1.3.8.8
   H+ + NADH + trans-Oct-2-enoyl-CoA -> NAD+ + Octanoyl-CoA (n-C8:0CoA)  (cytosol)
   Genes: VMD_RS12590
   MetaNetX MNXR415

21. 3-hydroxyacyl-CoA dehydrogenase (3-oxodecanoyl-CoA), EC 1.1.1.35
   3-Oxodecanoyl-CoA + H+ + NADH <-> (S)-3-Hydroxydecanoyl-CoA + NAD+  (cytosol)
   Genes: (unknown gene and (VMD_RS08875 or VMD_RS03325)) or (VMD_RS08875 or VMD_RS03325)
   MetaNetX MNXR2903

22. 3-hydroxyacyl-CoA dehydratase (3-hydroxydecanoyl-CoA), EC 4.2.1.17
   (S)-3-Hydroxydecanoyl-CoA <-> trans-Dec-2-enoyl-CoA + H2O  (cytosol)
   Genes: VMD_RS03325 or VMD_RS08875
   MetaNetX MNXR1868

23. acyl-CoA dehydrogenase (decanoyl-CoA), reversed, EC 1.3.8.7, 1.3.8.8
   trans-Dec-2-enoyl-CoA + H+ + NADH -> Decanoyl-CoA (n-C10:0CoA) + NAD+  (cytosol)
   Genes: VMD_RS12590
   MetaNetX MNXR417

24. 3-hydroxyacyl-CoA dehydrogenase (3-oxododecanoyl-CoA), EC 1.1.1.35
   3-Oxododecanoyl-CoA + H+ + NADH <-> (S)-3-Hydroxydodecanoyl-CoA + NAD+  (cytosol)
   Genes: (unknown gene and (VMD_RS08875 or VMD_RS03325)) or (VMD_RS08875 or VMD_RS03325)
   MetaNetX MNXR2904

25. 3-hydroxyacyl-CoA dehydratase (3-hydroxydodecanoyl-CoA), EC 4.2.1.17
   (S)-3-Hydroxydodecanoyl-CoA <-> trans-Dodec-2-enoyl-CoA + H2O  (cytosol)
   Genes: VMD_RS08875 or VMD_RS03325
   MetaNetX MNXR1869

26. acyl-CoA dehydrogenase (dodecanoyl-CoA), reversed, EC 1.3.8.7, 1.3.8.8
   trans-Dodec-2-enoyl-CoA + H+ + NADH -> Dodecanoyl-CoA (n-C12:0CoA) + NAD+  (cytosol)
   Genes: VMD_RS12590
   MetaNetX MNXR419

27. 3-hydroxyacyl-CoA dehydrogenase (3-oxotetradecanoyl-CoA), EC 1.1.1.35
   3-Oxotetradecanoyl-CoA + H+ + NADH <-> (S)-3-Hydroxytetradecanoyl-CoA + NAD+  (cytosol)
   Genes: ((VMD_RS08875 or VMD_RS03325) and unknown gene) or (VMD_RS08875 or VMD_RS03325)
   MetaNetX MNXR2905

28. 3-hydroxyacyl-CoA dehydratase (3-hydroxytetradecanoyl-CoA), EC 4.2.1.17
   (S)-3-Hydroxytetradecanoyl-CoA <-> H2O + trans-Tetradec-2-enoyl-CoA  (cytosol)
   Genes: VMD_RS03325 or VMD_RS08875
   MetaNetX MNXR1870

29. acyl-CoA dehydrogenase (tetradecanoyl-CoA), reversed, EC 1.3.8.7, 1.3.8.8
   H+ + NADH + trans-Tetradec-2-enoyl-CoA -> NAD+ + Tetradecanoyl-CoA (n-C14:0CoA)  (cytosol)
   Genes: VMD_RS12590
   MetaNetX MNXR421

30. 3-hydroxyacyl-CoA dehydrogenase (3-oxohexadecanoyl-CoA), EC 1.1.1.35
   3-oxopalmitoyl-CoA(4-) + H+ + NADH <-> (S)-3-Hydroxyhexadecanoyl-CoA + NAD+  (cytosol)
   Genes: ((VMD_RS03325 or VMD_RS08875) and unknown gene) or (VMD_RS08875 or VMD_RS03325)
   MetaNetX MNXR2906

31. 3-hydroxyacyl-CoA dehydratase (3-hydroxyhexadecanoyl-CoA), EC 4.2.1.17
   (S)-3-Hydroxyhexadecanoyl-CoA <-> H2O + trans-Hexadec-2-enoyl-CoA  (cytosol)
   Genes: VMD_RS08875 or VMD_RS03325
   MetaNetX MNXR1871

32. acyl-CoA dehydrogenase (hexadecanoyl-CoA), irreversible, EC 1.3.8.7, 1.3.8.8
   H+ + trans-Hexadec-2-enoyl-CoA + NADH -> NAD+ + Palmitoyl-CoA (n-C16:0CoA)  (cytosol)
   Genes: VMD_RS12590
   MetaNetX MNXR423

33. 3-hydroxyadipyl-CoA dehydrogenase (NADH), EC 1.1.1.35
   (3S)-3-Hydroxyadipyl-CoA + NAD+ -> H+ + NADH + 3-Oxoadipyl-CoA  (cytosol)
   Genes: (unknown gene and (VMD_RS08875 or VMD_RS03325)) or (VMD_RS08875 or VMD_RS03325)
   MetaNetX MNXR60328

34. 10-methyl-3-hydroxy-dodecanoyl-ACP hydro-lyase, EC 4.2.1.59
   10-methyl-3-hydroxy-dodecanoyl-ACP -> 10-methyl-trans-dodec-2-enoyl-ACP + H2O  (cytosol)
   MetaNetX MNXR27647

35. 10mtddec2eACP[c][e]:nad[c]P+ oxidoreductase (A-specific), EC 1.3.1.10
   10-methyl-trans-dodec-2-enoyl-ACP + H+ + NADPH -> 10-methyl-dodecanoyl-ACP + NADP+  (cytosol)
   MetaNetX MNXR27648

36. 10-methyl-dodecanoyl-ACPmalonyl-[acyl-carrier-protein] C-acyltransferase (decarboxylating), EC 2.3.1.41
   10-methyl-dodecanoyl-ACP + H+ + Malonyl-[acyl-carrier protein] -> 12-methyl-3-oxo-tetra-decanoyl-ACP + acyl carrier protein + CO2  (cytosol)
   Genes: VMD_RS11585 and (VMD_RS11605 or VMD_RS05075)
   MetaNetX MNXR47558

37. 12-methyl-3-oxo-tetra-decanoyl-ACPNADP+ oxidoreductase, EC 1.1.1.100
   12-methyl-3-oxo-tetra-decanoyl-ACP + H+ + NADPH <-> 12-methyl-3-hydroxy-tetra-decanoyl-ACP + NADP+  (cytosol)
   Genes: VMD_RS11595
   MetaNetX MNXR27650

38. 12-methyl-3-hydroxy-tetra-decanoyl-ACP hydro-lyase, EC 4.2.1.59
   12-methyl-3-hydroxy-tetra-decanoyl-ACP -> 12-methyl-trans-tetra-dec-2-enoyl-ACP + H2O  (cytosol)
   MetaNetX MNXR27651

39. 12-methyl-trans-tetra-dec-2-enoyl-ACPNAD+ oxidoreductase (A-specific), EC 1.3.1.9
   12-methyl-trans-tetra-dec-2-enoyl-ACP + H+ + NADH -> 12-methyl-tetra-decanoyl-ACP + NAD+  (cytosol)
   MetaNetX MNXR27711

40. 12-methyl-tetra-decanoyl-ACPmalonyl-[acyl-carrier-protein] C-acyltransferase (decarboxylating), EC 2.3.1.41
   12-methyl-tetra-decanoyl-ACP + H+ + Malonyl-[acyl-carrier protein] -> 14-methyl-3-oxo-hexa-decanoyl-ACP + acyl carrier protein + CO2  (cytosol)
   Genes: (VMD_RS05075 or VMD_RS11605) and VMD_RS11585
   MetaNetX MNXR47559

41. 14-methyl-3-oxo-hexa-decanoyl-ACPNADP+ oxidoreductase, EC 1.1.1.100
   14-methyl-3-oxo-hexa-decanoyl-ACP + H+ + NADPH <-> 14-methyl-3-hydroxy-hexa-decanoyl-ACP + NADP+  (cytosol)
   Genes: VMD_RS11595
   MetaNetX MNXR27654

42. 14-methyl-3-hydroxy-hexa-decanoyl-ACP hydro-lyase, EC 4.2.1.59
   14-methyl-3-hydroxy-hexa-decanoyl-ACP -> 14-methyl-trans-hexa-dec-2-enoyl-ACP + H2O  (cytosol)
   MetaNetX MNXR27655

43. 14mtpalm2eACP[c][e]:nad[c]P+ oxidoreductase (A-specific), EC 1.3.1.10
   14-methyl-trans-hexa-dec-2-enoyl-ACP + H+ + NADPH -> 14-methyl-hexa-decanoyl-ACP + NADP+  (cytosol)
   MetaNetX MNXR27656

44. Fatty-acyl-ACP synthase (n-C14:0ACP), reversed
   acyl carrier protein + CO2 + H2O + Myristoyl-ACP (n-C14:0ACP) + 2 NADP+ -> Dodecanoyl-ACP (n-C12:0ACP) + 3 H+ + Malonyl-[acyl-carrier protein] + 2 NADPH  (cytosol)
   MetaNetX MNXR55397

45. 3-oxoacyl-[acyl-carrier-protein] synthase (n-C14:0), EC 2.3.1.41
   Dodecanoyl-ACP (n-C12:0ACP) + H+ + Malonyl-[acyl-carrier protein] -> 3-Oxotetradecanoyl-[acyl-carrier protein] + acyl carrier protein + CO2  (cytosol)
   Genes: (VMD_RS11585 and (VMD_RS11605 or VMD_RS05075)) or VMD_RS12015
   MetaNetX MNXR81382

46. 3-oxoacyl-[acyl-carrier-protein] reductase (n-C14:0), EC 1.1.1.100
   3-Oxotetradecanoyl-[acyl-carrier protein] + H+ + NADPH <-> (R)-3-Hydroxytetradecanoyl-[acyl-carrier protein] + NADP+  (cytosol)
   Genes: VMD_RS11595
   MetaNetX MNXR68185

47. 3-oxoacyl-[acyl-carrier-protein] synthase (n-C10:0), EC 2.3.1.41
   H+ + Malonyl-[acyl-carrier protein] + Octanoyl-ACP (n-C8:0ACP) -> 3-Oxodecanoyl-[acyl-carrier protein] + acyl carrier protein + CO2  (cytosol)
   Genes: ((VMD_RS05075 or VMD_RS11605) and VMD_RS11585) or VMD_RS12015
   MetaNetX MNXR81380

48. 3-oxoacyl-[acyl-carrier-protein] reductase (n-C10:0), EC 1.1.1.100
   3-Oxodecanoyl-[acyl-carrier protein] + H+ + NADPH <-> (R)-3-Hydroxydecanoyl-[acyl-carrier protein] + NADP+  (cytosol)
   Genes: VMD_RS11595
   MetaNetX MNXR68183

49. 10-methyl-undecanoyl-ACPmalonyl-[acyl-carrier-protein] C-acyltransferase (decarboxylating), EC 2.3.1.41
   10-methyl-undecanoyl-ACP + H+ + Malonyl-[acyl-carrier protein] -> 12-methyl-3-oxo-tridecanoyl-ACP + acyl carrier protein + CO2  (cytosol)
   Genes: VMD_RS11585 and (VMD_RS11605 or VMD_RS05075)
   MetaNetX MNXR47572

50. 12-methyl-3-oxo-tridecanoyl-ACPNADP+ oxidoreductase, EC 1.1.1.100
   12-methyl-3-oxo-tridecanoyl-ACP + H+ + NADPH <-> 12-methyl-3-hydroxy-tridecanoyl-ACP + NADP+  (cytosol)
   Genes: VMD_RS11595
   MetaNetX MNXR27700

51. 11-methyl-dodecanoyl-ACPmalonyl-[acyl-carrier-protein] C-acyltransferase (decarboxylating), EC 2.3.1.41
   11-methyl-dodecanoyl-ACP + H+ + Malonyl-[acyl-carrier protein] -> 13-methyl-3-oxo-tetra-decanoyl-ACP + acyl carrier protein + CO2  (cytosol)
   Genes: (VMD_RS05075 or VMD_RS11605) and VMD_RS11585
   MetaNetX MNXR47565

52. 13-methyl-3-oxo-tetra-decanoyl-ACPNADP+ oxidoreductase, EC 1.1.1.100
   13-methyl-3-oxo-tetra-decanoyl-ACP + H+ + NADPH <-> 13-methyl-3-hydroxy-tetra-decanoyl-ACP + NADP+  (cytosol)
   Genes: VMD_RS11595
   MetaNetX MNXR27675

53. 13-methyl-3-hydroxy-tetra-decanoyl-ACP hydro-lyase, EC 4.2.1.59
   13-methyl-3-hydroxy-tetra-decanoyl-ACP -> 13-methyl-trans-tetra-dec-2-enoyl-ACP + H2O  (cytosol)
   MetaNetX MNXR27676

54. 13-methyl-trans-tetra-dec-2-enoyl-ACPNAD+ oxidoreductase (A-specific), EC 1.3.1.9
   13-methyl-trans-tetra-dec-2-enoyl-ACP + H+ + NADH -> 13-methyl-tetra-decanoyl-ACP + NAD+  (cytosol)
   MetaNetX MNXR27717

55. 13-methyl-tetra-decanoyl-ACPmalonyl-[acyl-carrier-protein] C-acyltransferase (decarboxylating), EC 2.3.1.41
   13-methyl-tetra-decanoyl-ACP + H+ + Malonyl-[acyl-carrier protein] -> 15-methyl-3-oxo-hexa-decanoyl-ACP + acyl carrier protein + CO2  (cytosol)
   Genes: VMD_RS11585 and (VMD_RS11605 or VMD_RS05075)
   MetaNetX MNXR47566

56. 15-methyl-3-oxo-hexa-decanoyl-ACPNADP+ oxidoreductase, EC 1.1.1.100
   15-methyl-3-oxo-hexa-decanoyl-ACP + H+ + NADPH <-> 15-methyl-3-hydroxy-hexa-decanoyl-ACP + NADP+  (cytosol)
   Genes: VMD_RS11595
   MetaNetX MNXR27679

57. 15-methyl-3-hydroxy-hexa-decanoyl-ACP hydro-lyase, EC 4.2.1.59
   15-methyl-3-hydroxy-hexa-decanoyl-ACP -> 15-methyl-trans-hexa-dec-2-enoyl-ACP + H2O  (cytosol)
   MetaNetX MNXR27680

58. 15-methyl-trans-hexa-dec-2-enoyl-ACPNAD+ oxidoreductase (A-specific), EC 1.3.1.9
   15-methyl-trans-hexa-dec-2-enoyl-ACP + H+ + NADH -> 15-methyl-hexa-decanoyl-ACP + NAD+  (cytosol)
   MetaNetX MNXR27718

59. 3-oxoacyl-[acyl-carrier-protein] synthase (n-C12:0), EC 2.3.1.41
   Decanoyl-ACP (n-C10:0ACP) + H+ + Malonyl-[acyl-carrier protein] -> 3-Oxododecanoyl-[acyl-carrier protein] + acyl carrier protein + CO2  (cytosol)
   Genes: ((VMD_RS11605 or VMD_RS05075) and VMD_RS11585) or VMD_RS12015
   MetaNetX MNXR81381

60. 3-oxoacyl-[acyl-carrier-protein] reductase (n-C12:0), EC 1.1.1.100
   3-Oxododecanoyl-[acyl-carrier protein] + H+ + NADPH <-> (R)-3-Hydroxydodecanoyl-[acyl-carrier protein] + NADP+  (cytosol)
   Genes: VMD_RS11595
   MetaNetX MNXR68184

61. 12-methyl-tridecanoyl-ACPmalonyl-[acyl-carrier-protein] C-acyltransferase (decarboxylating), EC 2.3.1.41
   12-methyl-tridecanoyl-ACP + H+ + Malonyl-[acyl-carrier protein] -> 14-methyl-3-oxo-pentadecanoyl-ACP + acyl carrier protein + CO2  (cytosol)
   Genes: VMD_RS11585 and (VMD_RS11605 or VMD_RS05075)
   MetaNetX MNXR47573

62. 14-methyl-3-oxo-pentadecanoyl-ACPNADP+ oxidoreductase, EC 1.1.1.100
   14-methyl-3-oxo-pentadecanoyl-ACP + H+ + NADPH <-> 14-methyl-3-hydroxy-pentadecanoyl-ACP + NADP+  (cytosol)
   Genes: VMD_RS11595
   MetaNetX MNXR27704

63. 3-oxoacyl-[acyl-carrier-protein] synthase (n-C16:0), EC 2.3.1.41
   H+ + Malonyl-[acyl-carrier protein] + Myristoyl-ACP (n-C14:0ACP) -> 3-Oxohexadecanoyl-[acyl-carrier protein] + acyl carrier protein + CO2  (cytosol)
   Genes: ((VMD_RS05075 or VMD_RS11605) and VMD_RS11585) or VMD_RS12015
   MetaNetX MNXR81383

64. 3-oxoacyl-[acyl-carrier-protein] reductase (n-C16:0), EC 1.1.1.100
   3-Oxohexadecanoyl-[acyl-carrier protein] + H+ + NADPH <-> R-3-hydroxypalmitoyl-[acyl-carrier protein] + NADP+  (cytosol)
   Genes: VMD_RS11595
   MetaNetX MNXR68186

65. 3-oxoacyl-[acyl-carrier-protein] synthase (n-C18:0), EC 2.3.1.41
   H+ + Malonyl-[acyl-carrier protein] + Palmitoyl-ACP (n-C16:0ACP) -> 3-Oxooctadecanoyl-[acyl-carrier protein] + acyl carrier protein + CO2  (cytosol)
   Genes: VMD_RS11585 and (VMD_RS05075 or VMD_RS11605)
   MetaNetX MNXR79893

66. 3-oxoacyl-[acyl-carrier-protein] reductase (n-C18:0), EC 1.1.1.100
   3-Oxooctadecanoyl-[acyl-carrier protein] + H+ + NADPH <-> (R)-3-Hydroxyoctadecanoyl-[acyl-carrier protein] + NADP+  (cytosol)
   Genes: VMD_RS11595
   MetaNetX MNXR27735

67. 2-methylpropionyl-ACPmalonyl-[acyl-carrier-protein] C-acyltransferase (decarboxylating), EC 2.3.1.41
   2-methylpropionyl-ACP,isobutyryl-ACP + H+ + Malonyl-[acyl-carrier protein] -> 4-methyl-3-oxo-pentanoyl-ACP + acyl carrier protein + CO2  (cytosol)
   Genes: VMD_RS11585 and (VMD_RS11605 or VMD_RS05075)
   MetaNetX MNXR47568

68. 4-methyl-3-oxo-pentanoyl-ACPNADP+ oxidoreductase, EC 1.1.1.100
   4-methyl-3-oxo-pentanoyl-ACP + H+ + NADPH <-> 4-methyl-3-hydroxy-pentanoyl-ACP + NADP+  (cytosol)
   Genes: VMD_RS11595
   MetaNetX MNXR27684

69. 3-methylbutanoyl-ACPmalonyl-[acyl-carrier-protein] C-acyltransferase (decarboxylating), EC 2.3.1.41
   3-methylbutanoyl-ACP,isovaleryl-ACP + H+ + Malonyl-[acyl-carrier protein] -> 5-methyl-3-oxo-hexanoyl-ACP + acyl carrier protein + CO2  (cytosol)
   Genes: VMD_RS11585 and (VMD_RS05075 or VMD_RS11605)
   MetaNetX MNXR47561

70. 5-methyl-3-oxo-hexanoyl-ACPNADP+ oxidoreductase, EC 1.1.1.100
   5-methyl-3-oxo-hexanoyl-ACP + H+ + NADPH <-> 5-methyl-3-hydroxy-hexanoyl-ACP + NADP+  (cytosol)
   Genes: VMD_RS11595
   MetaNetX MNXR27659

71. 5-methyl-3-hydroxy-hexanoyl-ACP hydro-lyase, EC 4.2.1.59
   5-methyl-3-hydroxy-hexanoyl-ACP -> 5-methyl-trans-hex-2-enoyl-ACP + H2O  (cytosol)
   MetaNetX MNXR27660

72. 5mthex2eACP[c][e]:nad[c]P+ oxidoreductase (A-specific), EC 1.3.1.10
   5-methyl-trans-hex-2-enoyl-ACP + H+ + NADPH -> 5-methyl-hexanoyl-ACP + NADP+  (cytosol)
   MetaNetX MNXR27661

73. 5-methyl-hexanoyl-ACPmalonyl-[acyl-carrier-protein] C-acyltransferase (decarboxylating), EC 2.3.1.41
   5-methyl-hexanoyl-ACP + H+ + Malonyl-[acyl-carrier protein] -> 7-methyl-3-oxo-octanoyl-ACP + acyl carrier protein + CO2  (cytosol)
   Genes: (VMD_RS11605 or VMD_RS05075) and VMD_RS11585
   MetaNetX MNXR47562

74. 7-methyl-3-oxo-octanoyl-ACPNADP+ oxidoreductase, EC 1.1.1.100
   7-methyl-3-oxo-octanoyl-ACP + H+ + NADPH <-> 7-methyl-3-hydroxy-octanoyl-ACP + NADP+  (cytosol)
   Genes: VMD_RS11595
   MetaNetX MNXR27663

75. 7-methyl-3-hydroxy-octanoyl-ACP hydro-lyase, EC 4.2.1.59
   7-methyl-3-hydroxy-octanoyl-ACP -> 7-methyl-trans-oct-2-enoyl-ACP + H2O  (cytosol)
   MetaNetX MNXR27664

76. 7mtoct2eACP[c][e]:nad[c]P+ oxidoreductase (A-specific), EC 1.3.1.10
   7-methyl-trans-oct-2-enoyl-ACP + H+ + NADPH -> 7-methyl-octanoyl-ACP + NADP+  (cytosol)
   MetaNetX MNXR27665

77. 7-methyl-octanoyl-ACPmalonyl-[acyl-carrier-protein] C-acyltransferase (decarboxylating), EC 2.3.1.41
   7-methyl-octanoyl-ACP + H+ + Malonyl-[acyl-carrier protein] -> 9-methyl-3-oxo-decanoyl-ACP + acyl carrier protein + CO2  (cytosol)
   Genes: VMD_RS11585 and (VMD_RS11605 or VMD_RS05075)
   MetaNetX MNXR47563

78. 9-methyl-3-oxo-decanoyl-ACPNADP+ oxidoreductase, EC 1.1.1.100
   9-methyl-3-oxo-decanoyl-ACP + H+ + NADPH <-> 9-methyl-3-hydroxy-decanoyl-ACP + NADP+  (cytosol)
   Genes: VMD_RS11595
   MetaNetX MNXR27667

79. 9-methyl-3-hydroxy-decanoyl-ACP hydro-lyase, EC 4.2.1.59
   9-methyl-3-hydroxy-decanoyl-ACP -> 9-methyl-trans-dec-2-enoyl-ACP + H2O  (cytosol)
   MetaNetX MNXR27668

80. 9-methyl-trans-dec-2-enoyl-ACPNAD+ oxidoreductase (A-specific), EC 1.3.1.9
   9-methyl-trans-dec-2-enoyl-ACP + H+ + NADH -> 9-methyl-decanoyl-ACP + NAD+  (cytosol)
   MetaNetX MNXR27715

81. 9-methyl-decanoyl-ACPmalonyl-[acyl-carrier-protein] C-acyltransferase (decarboxylating), EC 2.3.1.41
   9-methyl-decanoyl-ACP + H+ + Malonyl-[acyl-carrier protein] -> 11-methyl-3-oxo-dodecanoyl-ACP + acyl carrier protein + CO2  (cytosol)
   Genes: VMD_RS11585 and (VMD_RS05075 or VMD_RS11605)
   MetaNetX MNXR47564

82. 11-methyl-3-oxo-dodecanoyl-ACPNADP+ oxidoreductase, EC 1.1.1.100
   11-methyl-3-oxo-dodecanoyl-ACP + H+ + NADPH <-> 11-methyl-3-hydroxy-dodecanoyl-ACP + NADP+  (cytosol)
   Genes: VMD_RS11595
   MetaNetX MNXR27671

83. 11-methyl-3-hydroxy-dodecanoyl-ACP hydro-lyase, EC 4.2.1.59
   11-methyl-3-hydroxy-dodecanoyl-ACP -> 11-methyl-trans-dodec-2-enoyl-ACP + H2O  (cytosol)
   MetaNetX MNXR27672

84. 11-methyl-trans-dodec-2-enoyl-ACPNAD+ oxidoreductase (A-specific), EC 1.3.1.9
   11-methyl-trans-dodec-2-enoyl-ACP + H+ + NADH -> 11-methyl-dodecanoyl-ACP + NAD+  (cytosol)
   MetaNetX MNXR27716

85. 4-methyl-3-oxo-hexanoyl-ACPmalonyl-[acyl-carrier-protein] C-acyltransferase (decarboxylating), EC 2.3.1.41
   2-methylbutanoyl-ACP,2-methylbutyryl-ACP + H+ + Malonyl-[acyl-carrier protein] -> 4-methyl-3-oxo-hexanoyl-ACP + acyl carrier protein + CO2  (cytosol)
   Genes: VMD_RS11585 and (VMD_RS05075 or VMD_RS11605)
   MetaNetX MNXR47554

86. 4-methyl-3-oxo-hexanoyl-ACPNADP+ oxidoreductase, EC 1.1.1.100
   4-methyl-3-oxo-hexanoyl-ACP + H+ + NADPH <-> 4-methyl-3-hydroxy-hexanoyl-ACP + NADP+  (cytosol)
   Genes: VMD_RS11595
   MetaNetX MNXR27634

87. 4-methyl-3-hydroxy-hexanoyl-ACP hydro-lyase, EC 4.2.1.59
   4-methyl-3-hydroxy-hexanoyl-ACP -> 4-methyl-trans-hex-2-enoyl-ACP + H2O  (cytosol)
   MetaNetX MNXR27635

88. 4mthex2eACP[c][e]:nad[c]P+ oxidoreductase (A-specific), EC 1.3.1.10
   4-methyl-trans-hex-2-enoyl-ACP + H+ + NADPH -> 4-methyl-hexanoyl-ACP + NADP+  (cytosol)
   MetaNetX MNXR27636

89. 4-methyl-hexanoyl-ACPmalonyl-[acyl-carrier-protein] C-acyltransferase (decarboxylating), EC 2.3.1.41
   4-methyl-hexanoyl-ACP + H+ + Malonyl-[acyl-carrier protein] -> 6-methyl-3-oxo-octanoyl-ACP + acyl carrier protein + CO2  (cytosol)
   Genes: (VMD_RS11605 or VMD_RS05075) and VMD_RS11585
   MetaNetX MNXR47555

90. 6-methyl-3-oxo-octanoyl-ACPNADP+ oxidoreductase, EC 1.1.1.100
   6-methyl-3-oxo-octanoyl-ACP + H+ + NADPH <-> 6-methyl-3-hydroxy-octanoyl-ACP + NADP+  (cytosol)
   Genes: VMD_RS11595
   MetaNetX MNXR27638

91. 6-methyl-3-hydroxy-octanoyl-ACP hydro-lyase, EC 4.2.1.59
   6-methyl-3-hydroxy-octanoyl-ACP -> 6-methyl-trans-oct-2-enoyl-ACP + H2O  (cytosol)
   MetaNetX MNXR27639

92. 6-methyl-trans-oct-2-enoyl-ACPNAD+ oxidoreductase (A-specific), EC 1.3.1.9
   6-methyl-trans-oct-2-enoyl-ACP + H+ + NADH -> 6-methyl-octanoyl-ACP + NAD+  (cytosol)
   MetaNetX MNXR27708

93. 6-methyl-octanoyl-ACPmalonyl-[acyl-carrier-protein] C-acyltransferase (decarboxylating), EC 2.3.1.41
   6-methyl-octanoyl-ACP + H+ + Malonyl-[acyl-carrier protein] -> 8-methyl-3-oxo-decanoyl-ACP + acyl carrier protein + CO2  (cytosol)
   Genes: (VMD_RS11605 or VMD_RS05075) and VMD_RS11585
   MetaNetX MNXR47556

94. 8-methyl-3-oxo-decanoyl-ACPNADP+ oxidoreductase, EC 1.1.1.100
   8-methyl-3-oxo-decanoyl-ACP + H+ + NADPH <-> 8-methyl-3-hydroxy-decanoyl-ACP + NADP+  (cytosol)
   Genes: VMD_RS11595
   MetaNetX MNXR27642

95. 8-methyl-3-hydroxy-decanoyl-ACP hydro-lyase, EC 4.2.1.59
   8-methyl-3-hydroxy-decanoyl-ACP -> 8-methyl-trans-dec-2-enoyl-ACP + H2O  (cytosol)
   MetaNetX MNXR27643

96. 8-methyl-trans-dec-2-enoyl-ACPNAD+ oxidoreductase (A-specific), EC 1.3.1.9
   8-methyl-trans-dec-2-enoyl-ACP + H+ + NADH -> 8-methyl-decanoyl-ACP + NAD+  (cytosol)
   MetaNetX MNXR27709

97. 8-methyl-decanoyl-ACPmalonyl-[acyl-carrier-protein] C-acyltransferase (decarboxylating), EC 2.3.1.41
   8-methyl-decanoyl-ACP + H+ + Malonyl-[acyl-carrier protein] -> 10-methyl-3-oxo-dodecanoyl-ACP + acyl carrier protein + CO2  (cytosol)
   Genes: (VMD_RS11605 or VMD_RS05075) and VMD_RS11585
   MetaNetX MNXR47557

98. 10-methyl-3-oxo-dodecanoyl-ACPNADP+ oxidoreductase, EC 1.1.1.100
   10-methyl-3-oxo-dodecanoyl-ACP + H+ + NADPH <-> 10-methyl-3-hydroxy-dodecanoyl-ACP + NADP+  (cytosol)
   Genes: VMD_RS11595
   MetaNetX MNXR27646

99. 4-methyl-pentanoyl-ACPmalonyl-[acyl-carrier-protein] C-acyltransferase (decarboxylating), EC 2.3.1.41
   4-methyl-pentanoyl-ACP + H+ + Malonyl-[acyl-carrier protein] -> 6-methyl-3-oxo-heptanoyl-ACP + acyl carrier protein + CO2  (cytosol)
   Genes: VMD_RS11585 and (VMD_RS11605 or VMD_RS05075)
   MetaNetX MNXR47569

100. 6-methyl-3-oxo-heptanoyl-ACPNADP+ oxidoreductase, EC 1.1.1.100
   6-methyl-3-oxo-heptanoyl-ACP + H+ + NADPH <-> 6-methyl-3-hydroxy-heptanoyl-ACP + NADP+  (cytosol)
   Genes: VMD_RS11595
   MetaNetX MNXR27688

101. 3-oxoacyl-[acyl-carrier-protein] synthase (n-C6:0), EC 2.3.1.41
   Butyryl-ACP (n-C4:0ACP) + H+ + Malonyl-[acyl-carrier protein] -> 3-Oxohexanoyl-[acyl-carrier protein] + acyl carrier protein + CO2  (cytosol)
   Genes: (VMD_RS11585 and (VMD_RS11605 or VMD_RS05075)) or VMD_RS12015
   MetaNetX MNXR81385

102. 3-oxoacyl-[acyl-carrier-protein] reductase (n-C6:0), EC 1.1.1.100
   3-Oxohexanoyl-[acyl-carrier protein] + H+ + NADPH <-> (R)-3-Hydroxyhexanoyl-[acyl-carrier protein] + NADP+  (cytosol)
   Genes: VMD_RS11595
   MetaNetX MNXR68190

103. 6-methyl-heptanoyl-ACPmalonyl-[acyl-carrier-protein] C-acyltransferase (decarboxylating), EC 2.3.1.41
   6-methyl-heptanoyl-ACP + H+ + Malonyl-[acyl-carrier protein] -> 8-methyl-3-oxo-nonanoyl-ACP + acyl carrier protein + CO2  (cytosol)
   Genes: (VMD_RS11605 or VMD_RS05075) and VMD_RS11585
   MetaNetX MNXR47570

104. 8-methyl-3-oxo-nonanoyl-ACPNADP+ oxidoreductase, EC 1.1.1.100
   8-methyl-3-oxo-nonanoyl-ACP + H+ + NADPH <-> 8-methyl-3-hydroxy-nonanoyl-ACP + NADP+  (cytosol)
   Genes: VMD_RS11595
   MetaNetX MNXR27692

105. 3-oxoacyl-[acyl-carrier-protein] synthase (n-C8:0), EC 2.3.1.41
   H+ + Hexanoyl-ACP (n-C6:0ACP) + Malonyl-[acyl-carrier protein] -> 3-Oxooctanoyl-[acyl-carrier protein] + acyl carrier protein + CO2  (cytosol)
   Genes: ((VMD_RS11605 or VMD_RS05075) and VMD_RS11585) or VMD_RS12015
   MetaNetX MNXR81386

106. 3-oxoacyl-[acyl-carrier-protein] reductase (n-C8:0), EC 1.1.1.100
   3-Oxooctanoyl-[acyl-carrier protein] + H+ + NADPH <-> (R)-3-Hydroxyoctanoyl-[acyl-carrier protein] + NADP+  (cytosol)
   Genes: VMD_RS11595
   MetaNetX MNXR68191

107. 8-methyl-nonanoyl-ACPmalonyl-[acyl-carrier-protein] C-acyltransferase (decarboxylating), EC 2.3.1.41
   8-methyl-nonanoyl-ACP + H+ + Malonyl-[acyl-carrier protein] -> 10-methyl-3-oxo-undecanoyl-ACP + acyl carrier protein + CO2  (cytosol)
   Genes: VMD_RS11585 and (VMD_RS11605 or VMD_RS05075)
   MetaNetX MNXR47571

108. 10-methyl-3-oxo-undecanoyl-ACPNADP+ oxidoreductase, EC 1.1.1.100
   10-methyl-3-oxo-undecanoyl-ACP + H+ + NADPH <-> 10-methyl-3-hydroxy-undecanoyl-ACP + NADP+  (cytosol)
   Genes: VMD_RS11595
   MetaNetX MNXR27696

109. beta-ketoacyl-ACP synthase, EC 2.3.1.41
   Acetyl-ACP + H+ + Malonyl-[acyl-carrier protein] -> acyl carrier protein + Acetoacetyl-ACP + CO2  (cytosol)
   Genes: (VMD_RS11585 and (VMD_RS11605 or VMD_RS05075)) or VMD_RS12015
   MetaNetX MNXR83172

110. 3-oxoacyl-[acyl-carrier-protein] reductase (n-C4:0), EC 1.1.1.100
   Acetoacetyl-ACP + H+ + NADPH <-> (3R)-3-Hydroxyacyl-[acyl-carrier protein] + NADP+  (cytosol)
   Genes: VMD_RS11595
   MetaNetX MNXR74285